GCA_000011065.1 (dienerlab/2026_strain_course): 8-amino-7-oxononanoate biosynthesis IV
Organism: an organism or community that the file does not name
59 reactions and 8 genes.

reaction | equation | compartment | EC | gene rule | PMID
rxn02297_c0: 6-Carboxyhexanoyl-CoA:L-alanine C-carboxyhexanoyltransferase (decarboxylating) | H+ + L-Alanine + Pimeloyl-CoA => CO2 + CoA + 8-Amino-7-oxononanoate | cytosol | 2.3.1.47 | AE015928_1_1407 or AE015928_1_1480 or AE015928_1_890 | -
rxn05324_c0: Dodecanoyl-[acyl-carrier protein]:malonyl-CoA C-acyltransferase(decarboxylating, oxoacyl- and enoyl-reducing) | H+ + NADH + (2E)-Dodecenoyl-[acp] => NAD + Dodecanoyl-ACP | cytosol | 2.3.1.85, 2.3.1.86 | AE015928_1_1593 or AE015928_1_2842 or AE015928_1_3641 or AE015928_1_3855 | -
rxn05329_c0: (3R)-3-Hydroxybutanoyl-[acyl-carrier-protein] hydro-lyase | (R)-3-Hydroxybutanoyl-[acyl-carrier protein] => H2O + But-2-enoyl-[acyl-carrier protein] | cytosol | 4.2.1.59 | AE015928_1_4315 | -
rxn05322_c0: Butyryl-[acyl-carrier protein]:malonyl-CoA C-acyltransferase(decarboxylating, oxoacyl- and enoyl-reducing) | H+ + NADH + But-2-enoyl-[acyl-carrier protein] => NAD + Butyryl-ACP | cytosol | 2.3.1.85, 2.3.1.86 | AE015928_1_1593 or AE015928_1_2842 or AE015928_1_3641 or AE015928_1_3855 | -
rxn07981_c0: 3-hydroxyacyl-[acyl-carrier-protein] dehydratase (n-C4:0) | (R)-3-Hydroxyacyl-[acyl-carrier protein] <=> H2O + But-2-enoyl-[acyl-carrier protein] | cytosol | 4.2.1.59 | AE015928_1_4315 | -
rxn05330_c0: (3R)-3-Hydroxybutanoyl-[acyl-carrier-protein] hydro-lyase | D-3-Hydroxyhexanoyl-[acp] <=> H2O + (2E)-Hexenoyl-[acp] | cytosol | 2.3.1.85, 2.3.1.86 | AE015928_1_2842 or AE015928_1_3641 or AE015928_1_3855 or AE015928_1_4315 | -
rxn05326_c0: Hexanoyl-[acyl-carrier protein]:malonyl-CoA C-acyltransferase(decarboxylating, oxoacyl- and enoyl-reducing) | H+ + NADH + (2E)-Hexenoyl-[acp] => NAD + Hexanoyl-ACP | cytosol | 2.3.1.85, 2.3.1.86 | AE015928_1_1593 or AE015928_1_2842 or AE015928_1_3641 or AE015928_1_3855 | -
rxn05332_c0: (3R)-3-Hydroxypalmitoyl-[acyl-carrier-protein] hydro-lyase | R-3-hydroxypalmitoyl-acyl-carrierprotein- <=> H2O + (2E)-Hexadecenoyl-[acp] | cytosol | 2.3.1.85, 2.3.1.86 | AE015928_1_2842 or AE015928_1_3641 or AE015928_1_3855 or AE015928_1_4315 | -
rxn05328_c0: Hexadecanoyl-[acyl-carrier protein]:malonyl-CoA C-acyltransferase(decarboxylating, oxoacyl- and enoyl-reducing) | H+ + NADH + (2E)-Hexadecenoyl-[acp] => NAD + hexadecanoyl-acp | cytosol | 2.3.1.85, 2.3.1.86 | AE015928_1_1593 or AE015928_1_2842 or AE015928_1_3641 or AE015928_1_3855 | -
rxn08392_c0: trans hexadecenoyl-[acp] reductase | H+ + NADH + (2E)-Hexadecenoyl-[acp] => NAD + Palmitoyl-ACP | cytosol | 1.3.1.9 | AE015928_1_1593 | -
rxn05334_c0: (3R)-3-Hydroxybutanoyl-[acyl-carrier-protein] hydro-lyase | (R)-3-Hydroxyoctanoyl-[acyl-carrier protein] => H2O + (2E)-Octenoyl-[acp] | cytosol | 2.3.1.85, 2.3.1.86 | AE015928_1_2842 or AE015928_1_3641 or AE015928_1_3855 or AE015928_1_4315 | -
rxn05325_c0: Octanoyl-[acyl-carrier protein]:malonyl-CoA C-acyltransferase(decarboxylating, oxoacyl- and enoyl-reducing) | H+ + NADH + (2E)-Octenoyl-[acp] => NAD + Octanoyl-ACP | cytosol | 2.3.1.85, 2.3.1.86 | AE015928_1_1593 or AE015928_1_2842 or AE015928_1_3641 or AE015928_1_3855 | -
rxn05335_c0: (3R)-3-Hydroxypalmitoyl-[acyl-carrier-protein] hydro-lyase | HMA <=> H2O + (2E)-Tetradecenoyl-[acp] | cytosol | 2.3.1.85, 2.3.1.86 | AE015928_1_2842 or AE015928_1_3641 or AE015928_1_3855 or AE015928_1_4315 | -
rxn05323_c0: Tetradecanoyl-[acyl-carrier protein]:malonyl-CoA C-acyltransferase(decarboxylating, oxoacyl- and enoyl-reducing) | H+ + NADH + (2E)-Tetradecenoyl-[acp] => NAD + Myristoyl-ACP | cytosol | 2.3.1.85, 2.3.1.86 | AE015928_1_1593 or AE015928_1_2842 or AE015928_1_3641 or AE015928_1_3855 | -
rxn05336_c0: (3R)-3-Hydroxypalmitoyl-[acyl-carrier-protein]:NADP+ oxidoreductase | NADP + R-3-hydroxypalmitoyl-acyl-carrierprotein- <=> H+ + NADPH + 3-oxohexadecanoyl-acp | cytosol | 2.3.1.85, 2.3.1.86 | AE015928_1_2842 or AE015928_1_3641 or AE015928_1_3855 | -
rxn05337_c0: (3R)-3-Hydroxyhexanoyl-[acyl-carrier-protein]:NADP+ oxidoreductase | NADP + D-3-Hydroxyhexanoyl-[acp] <=> H+ + NADPH + 3-Oxohexanoyl-[acp] | cytosol | 2.3.1.85, 2.3.1.86 | AE015928_1_2842 or AE015928_1_3641 or AE015928_1_3855 | -
rxn05338_c0: (3R)-3-Hydroxydecanoyl-[acyl-carrier-protein]:NADP+ oxidoreductase | H+ + NADPH + 3-oxodecanoyl-acp => NADP + (R)-3-Hydroxydecanoyl-[acyl-carrier protein] | cytosol | 2.3.1.85, 2.3.1.86 | AE015928_1_2842 or AE015928_1_3641 or AE015928_1_3855 | -
rxn05333_c0: (3R)-3-Hydroxybutanoyl-[acyl-carrier-protein] hydro-lyase | (R)-3-Hydroxydecanoyl-[acyl-carrier protein] <=> H2O + (2E)-Decenoyl-[acp] | cytosol | 2.3.1.85, 2.3.1.86 | AE015928_1_2842 or AE015928_1_3641 or AE015928_1_3855 or AE015928_1_4315 | -
rxn05327_c0: Decanoyl-[acyl-carrier protein]:malonyl-CoA C-acyltransferase(decarboxylating, oxoacyl- and enoyl-reducing) | H+ + NADH + (2E)-Decenoyl-[acp] => NAD + Decanoyl-ACP | cytosol | 2.3.1.85, 2.3.1.86 | AE015928_1_1593 or AE015928_1_2842 or AE015928_1_3641 or AE015928_1_3855 | -
rxn05339_c0: (3R)-3-Hydroxybutanoyl-[acyl-carrier protein]:NADP+ oxidoreductase | NADP + (R)-3-Hydroxybutanoyl-[acyl-carrier protein] <=> H+ + NADPH + Acetoacetyl-ACP | cytosol | 2.3.1.85, 2.3.1.86 | AE015928_1_2842 or AE015928_1_3641 or AE015928_1_3855 | -
rxn05340_c0: (3R)-3-Hydroxydodecanoyl-[acyl-carrier-protein]:NADP+ oxidoreductase | NADP + D-3-Hydroxydodecanoyl-[acp] <=> H+ + NADPH + 3-oxododecanoyl-acp | cytosol | 2.3.1.85, 2.3.1.86 | AE015928_1_2842 or AE015928_1_3641 or AE015928_1_3855 | -
rxn05341_c0: (3R)-3-Hydroxyoctanoyl-[acyl-carrier-protein]:NADP+ oxidoreductase | NADP + (R)-3-Hydroxyoctanoyl-[acyl-carrier protein] <=> H+ + NADPH + 3-oxooctanoyl-acp | cytosol | 2.3.1.85, 2.3.1.86 | AE015928_1_2842 or AE015928_1_3641 or AE015928_1_3855 | -
rxn05342_c0: (3R)-3-Hydroxytetradecanoyl-[acyl-carrier-protein]:NADP+ oxidoreductase | NADP + HMA <=> H+ + NADPH + 3-oxotetradecanoyl-acp | cytosol | 2.3.1.85, 2.3.1.86 | AE015928_1_2842 or AE015928_1_3641 or AE015928_1_3855 | -
rxn05360_c0: 4-methyl-3-oxo-hexanoyl-ACP:NADP+ oxidoreductase | H+ + NADPH + 4-methyl-3-oxo-hexanoyl-ACP <=> NADP + 4-methyl-3-hydroxy-hexanoyl-ACP | cytosol | 1.1.1.100 | - | -
rxn05364_c0: 6-methyl-3-oxo-octanoyl-ACP:NADP+ oxidoreductase | H+ + NADPH + 6-methyl-3-oxo-octanoyl-ACP <=> NADP + 6-methyl-3-hydroxy-octanoyl-ACP | cytosol | 1.1.1.100 | - | -
rxn05368_c0: 8-methyl-3-oxo-decanoyl-ACP:NADP+ oxidoreductase | H+ + NADPH + 8-methyl-3-oxo-decanoyl-ACP <=> NADP + 8-methyl-3-hydroxy-decanoyl-ACP | cytosol | 1.1.1.100 | - | -
rxn05372_c0: 10-methyl-3-oxo-dodecanoyl-ACP:NADP+ oxidoreductase | H+ + NADPH + 10-methyl-3-oxo-dodecanoyl-ACP <=> NADP + 10-methyl-3-hydroxy-dodecanoyl-ACP | cytosol | 1.1.1.100 | - | -
rxn05376_c0: 12-methyl-3-oxo-tetra-decanoyl-ACP:NADP+ oxidoreductase | H+ + NADPH + 12-methyl-3-oxo-tetra-decanoyl-ACP <=> NADP + 12-methyl-3-hydroxy-tetra-decanoyl-ACP | cytosol | 1.1.1.100 | - | -
rxn05380_c0: 14-methyl-3-oxo-hexa-decanoyl-ACP:NADP+ oxidoreductase | H+ + NADPH + 14-methyl-3-oxo-hexa-decanoyl-ACP <=> NADP + 14-methyl-3-hydroxy-hexa-decanoyl-ACP | cytosol | 1.1.1.100 | - | -
rxn05385_c0: 5-methyl-3-oxo-hexanoyl-ACP:NADP+ oxidoreductase | H+ + NADPH + 5-methyl-3-oxo-hexanoyl-ACP <=> NADP + 5-methyl-3-hydroxy-hexanoyl-ACP | cytosol | 1.1.1.100 | - | -
rxn05389_c0: 7-methyl-3-oxo-octanoyl-ACP:NADP+ oxidoreductase | H+ + NADPH + 7-methyl-3-oxo-octanoyl-ACP <=> NADP + 7-methyl-3-hydroxy-octanoyl-ACP | cytosol | 1.1.1.100 | - | -
rxn05393_c0: 9-methyl-3-oxo-decanoyl-ACP:NADP+ oxidoreductase | H+ + NADPH + 9-methyl-3-oxo-decanoyl-ACP <=> NADP + 9-methyl-3-hydroxy-decanoyl-ACP | cytosol | 1.1.1.100 | - | -
rxn05397_c0: 11-methyl-3-oxo-dodecanoyl-ACP:NADP+ oxidoreductase | H+ + NADPH + 11-methyl-3-oxo-dodecanoyl-ACP <=> NADP + 11-methyl-3-hydroxy-dodecanoyl-ACP | cytosol | 1.1.1.100 | - | -
rxn05401_c0: 13-methyl-3-oxo-tetra-decanoyl-ACP:NADP+ oxidoreductase | H+ + NADPH + 13-methyl-3-oxo-tetra-decanoyl-ACP <=> NADP + 13-methyl-3-hydroxy-tetra-decanoyl-ACP | cytosol | 1.1.1.100 | - | -
rxn05405_c0: 15-methyl-3-oxo-hexa-decanoyl-ACP:NADP+ oxidoreductase | H+ + NADPH + 15-methyl-3-oxo-hexa-decanoyl-ACP <=> NADP + 15-methyl-3-hydroxy-hexa-decanoyl-ACP | cytosol | 1.1.1.100 | - | -
rxn05410_c0: 4-methyl-3-oxo-pentanoyl-ACP:NADP+ oxidoreductase | H+ + NADPH + 4-methyl-3-oxo-pentanoyl-ACP <=> NADP + 4-methyl-3-hydroxy-pentanoyl-ACP | cytosol | 1.1.1.100 | - | -
rxn05414_c0: 6-methyl-3-oxo-heptanoyl-ACP:NADP+ oxidoreductase | H+ + NADPH + 6-methyl-3-oxo-heptanoyl-ACP <=> NADP + 6-methyl-3-hydroxy-heptanoyl-ACP | cytosol | 1.1.1.100 | - | -
rxn05418_c0: 8-methyl-3-oxo-nonanoyl-ACP:NADP+ oxidoreductase | H+ + NADPH + 8-methyl-3-oxo-nonanoyl-ACP <=> NADP + 8-methyl-3-hydroxy-nonanoyl-ACP | cytosol | 1.1.1.100 | - | -
rxn05422_c0: 10-methyl-3-oxo-undecanoyl-ACP:NADP+ oxidoreductase | H+ + NADPH + 10-methyl-3-oxo-undecanoyl-ACP <=> NADP + 10-methyl-3-hydroxy-undecanoyl-ACP | cytosol | 1.1.1.100 | - | -
rxn05426_c0: 12-methyl-3-oxo-tridecanoyl-ACP:NADP+ oxidoreductase | H+ + NADPH + 12-methyl-3-oxo-tridecanoyl-ACP <=> NADP + 12-methyl-3-hydroxy-tridecanoyl-ACP | cytosol | 1.1.1.100 | - | -
rxn05430_c0: 14-methyl-3-oxo-pentadecanoyl-ACP:NADP+ oxidoreductase | H+ + NADPH + 14-methyl-3-oxo-pentadecanoyl-ACP <=> NADP + 14-methyl-3-hydroxy-pentadecanoyl-ACP | cytosol | 1.1.1.100 | - | -
rxn05461_c0: 3-Hydroxyoctodecanoyl-ACP:NADP+ oxidoreductase | H+ + NADPH + 3-Oxooctodecanoyl-ACP <=> NADP + 3-Hydroxyoctodecanoyl-ACP | cytosol | 1.1.1.100 | - | -
rxn05994_c0: acyl-[acyl-carrier-protein]:NAD+ oxidoreductase | H+ + NADH + trans-2,3-Dehydroacyl-[acyl-carrier protein] => NAD + Acyl-[acyl-carrier protein] | cytosol | 1.3.1.9 | AE015928_1_1593 | -
rxn06698_c0: (3R)-3-Hydroxypalmitoyl-[acyl-carrier protein] hydro-lyase | R-3-hydroxypalmitoyl-acyl-carrierprotein- <=> H2O + 2-Hexadecenoyl-[acyl-carrier protein] | cytosol | 4.2.1.59 | AE015928_1_4315 | -
rxn07579_c0: rxn07579 | H+ + NADH + (2E)-Octadecenoyl-[acp] => NAD + Stearoyl-[acyl-carrier protein] | cytosol | 1.3.1.9 | AE015928_1_1593 | -
rxn07987_c0: 3-oxoacyl-[acyl-carrier-protein] reductase (n-C12:1) | H+ + NADPH + 3-oxo-cis-dodec-5-enoyl-[acyl-carrier protein] <=> NADP + (R)-3-hydroxy-cis-dodec-5-enoyl-[acyl-carrier protein] | cytosol | 1.1.1.100 | - | -
rxn07976_c0: 3-hydroxyacyl-[acyl-carrier-protein] dehydratase (n-C12:1) | (R)-3-hydroxy-cis-dodec-5-enoyl-[acyl-carrier protein] => H2O + trans-3-cis-5-dodecenoyl-[acyl-carrier protein] | cytosol | 4.2.1.59 | AE015928_1_4315 | -
rxn08386_c0: enoyl-[acyl-carrier-protein] reductase (NADH) (n-C12:1) | H+ + NADH + trans-3-cis-5-dodecenoyl-[acyl-carrier protein] <=> NAD + cis-dodec-5-enoyl-[acyl-carrier protein] | cytosol | 1.3.1.9 | AE015928_1_1593 | -
rxn07989_c0: 3-oxoacyl-[acyl-carrier-protein] reductase (n-C14:1) | H+ + NADPH + 3-oxo-cis-myristol-7-eoyl-[acyl-carrier protein] <=> NADP + (R)-3-hydroxy-cis-myristol-7-eoyl-[acyl-carrier protein] | cytosol | 1.1.1.100 | - | -
rxn07977_c0: 3-hydroxyacyl-[acyl-carrier-protein] dehydratase (n-C14:1) | (R)-3-hydroxy-cis-myristol-7-eoyl-[acyl-carrier protein] => H2O + trans-3-cis-7-myristoleoyl-[acyl-carrier protein] | cytosol | 4.2.1.59 | AE015928_1_4315 | -
rxn08390_c0: enoyl-[acyl-carrier-protein] reductase (NADH) (n-C14:1) | H+ + NADH + trans-3-cis-7-myristoleoyl-[acyl-carrier protein] <=> NAD + Tetradecenoyl-ACP | cytosol | 1.3.1.9 | AE015928_1_1593 | -
rxn07991_c0: 3-oxoacyl-[acyl-carrier-protein] reductase (n-C16:1) | H+ + NADPH + 3-oxo-cis-palm-9-eoyl-[acyl-carrier protein] <=> NADP + (R)-3-hydroxy-cis-palm-9-eoyl-[acyl-carrier protein] | cytosol | 1.1.1.100 | - | -
rxn07978_c0: 3-hydroxyacyl-[acyl-carrier-protein] dehydratase (n-C16:1) | (R)-3-hydroxy-cis-palm-9-eoyl-[acyl-carrier protein] => H2O + trans-3-cis-9-palmitoleoyl-[acyl-carrier protein] | cytosol | 4.2.1.59 | AE015928_1_4315 | -
rxn08394_c0: enoyl-[acyl-carrier-protein] reductase (NADH) (n-C16:1) | H+ + NADH + trans-3-cis-9-palmitoleoyl-[acyl-carrier protein] <=> NAD + Hexadecenoyl-ACP | cytosol | 1.3.1.9 | AE015928_1_1593 | -
rxn07992_c0: 3-oxoacyl-[acyl-carrier-protein] reductase (n-C18:0) | H+ + NADPH + 3-Oxooctadecanoyl-[acyl-carrier protein] <=> NADP + R-3-Hydroxyoctadecanoyl-acyl-carrierprotein- | cytosol | 1.1.1.100 | - | -
rxn07979_c0: 3-hydroxyacyl-[acyl-carrier-protein] dehydratase (n-C18:0) | R-3-Hydroxyoctadecanoyl-acyl-carrierprotein- => H2O + trans-octadec-2-enoyl-[acyl-carrier protein] | cytosol | 4.2.1.59 | AE015928_1_4315 | -
rxn07993_c0: 3-oxoacyl-[acyl-carrier-protein] reductase (n-C18:1) | H+ + NADPH + 3-oxo-cis-vacc-11-enoyl-[acyl-carrier protein] <=> NADP + (R)-3-hydroxy-cis-vacc-11-enoyl-[acyl-carrier protein] | cytosol | 1.1.1.100 | - | -
rxn07980_c0: 3-hydroxyacyl-[acyl-carrier-protein] dehydratase (n-C18:1) | (R)-3-hydroxy-cis-vacc-11-enoyl-[acyl-carrier protein] => H2O + trans-3-cis-11-vacceoyl-[acyl-carrier protein] | cytosol | 4.2.1.59 | AE015928_1_4315 | -
rxn08398_c0: enoyl-[acyl-carrier-protein] reductase (NADH) (n-C18:1) | H+ + NADH + trans-3-cis-11-vacceoyl-[acyl-carrier protein] <=> NAD + Octadecenoyl-ACP | cytosol | 1.3.1.9 | AE015928_1_1593 | -